Pathway: Biosynthesis of nucleotide sugars - Terasakiella halodenitrificans LRMN1-isolate
KEGG pathway thaf01250
Organism: Terasakiella halodenitrificans LRMN1-isolate (Prokaryotes > Bacteria > Alphaproteobacteria > Rhodospirillales)
Genes are placed on KEGG's reference pathway by orthology. The organism may not use every step.
Only part of this genome's gene assignments is listed here.
Class: Pathway map

Reactions:
- alpha-D-Glucosamine 1-phosphate => N-Acetyl-alpha-D-glucosamine 1-phosphate. Acetyl-CoA + alpha-D-Glucosamine 1-phosphate <=> CoA + N-Acetyl-alpha-D-glucosamine 1-phosphate (R05332, EC 2.3.1.157). Catalysed by bifunctional UDP-N-acetylglucosamine pyrophosphorylase / glucosamine-1-phosphate N-acetyltransferase: glmU (ACNI26_16105).
- N-Acetyl-alpha-D-glucosamine 1-phosphate => UDP-N-acetyl-alpha-D-glucosamine. UTP + N-Acetyl-alpha-D-glucosamine 1-phosphate <=> Diphosphate + UDP-N-acetyl-alpha-D-glucosamine (R00416, EC 2.7.7.23). Catalysed by bifunctional UDP-N-acetylglucosamine pyrophosphorylase / glucosamine-1-phosphate N-acetyltransferase: glmU.
